The Consensus Genome-Scale Metabolic Model of Yeast (hongzhonglu/digital_cell_course): Phenylalanine metabolism
Organism: Saccharomyces cerevisiae S288C
6 reactions and 10 genes.

1. aldehyde dehydrogenase (2-phenylethanol, NAD) (r_0170), EC 1.1.1.1
   H+ + NADH + phenylacetaldehyde → 2-phenylethanol + NAD  (mitochondrion)
   Genes: ADH4 [YGL256W] or ADH3 [YMR083W]
   Evidence: PMID 12499363
   KEGG R02611; MetaNetX MNXR95722

2. phenylpyruvate decarboxylase (r_0854), EC 4.1.1.43
   H+ + keto-phenylpyruvate → CO2 + phenylacetaldehyde  (cytoplasm)
   Genes: ARO10 [YDR380W]
   Evidence: PMID 12902239
   KEGG R01377; MetaNetX MNXR125761
   Note: MetaNetX ID curated (PR #220)

3. aldehyde dehydrogenase (2-phenylethanol, NAD) (r_0169), EC 1.1.1.-, 1.1.1.1, 1.1.1.284
   H+ + NADH + phenylacetaldehyde → 2-phenylethanol + NAD  (cytoplasm)
   Genes: ADH5 [YBR145W] or SFA1 [YDL168W] or ADH1 [YOL086C]
   Evidence: PMID 12702265
   KEGG R02611; MetaNetX MNXR95722

4. aldehyde dehydrogenase (2-phenylethanol, NADP) (r_0171), EC 1.1.1.2
   H+ + NADPH + phenylacetaldehyde → 2-phenylethanol + NADP(+)  (cytoplasm)
   Genes: ADH7 [YCR105W] or ADH6 [YMR318C]
   Evidence: PMID 11742541, 12423374
   MetaNetX MNXR95723

5. aldehyde dehydrogenase (phenylacetaldehyde, NAD) (r_0185), EC 1.2.1.3
   H2O + NAD + phenylacetaldehyde → 2 H+ + NADH + phenylacetic acid  (cytoplasm)
   Genes: ALD3 [YMR169C] or ALD2 [YMR170C]
   Evidence: PMID 8801420
   KEGG R02536; MetaNetX MNXR95743

6. R06790 (r_4568)
   H+ + phenylacetic acid → 4-hydroxyphenyl acetate  (cytoplasm)
   KEGG R06790; MetaNetX MNXR139469
   Note: metabolites observed in metabolomics data (PR #156) | MetaNetX ID curated (PR #220)

Genes: ADH5, SFA1, ADH1, ADH4, ADH3, ADH7, ADH6, ALD3, ALD2, ARO10